Path2Models BMID000000140842: Porphyrin and chlorophyll metabolism
Organism: Haemophilus influenzae (strain ATCC 51907 / DSM 11121 / KW20 / Rd)
6 reactions and 6 genes.
The model assigns no subsystems; reactions are grouped by the KEGG pathway of their KEGG reaction, so a group may be only a fragment of its pathway. Arrows are two-way because the pipeline did not curate directions.

1. protoheme ferro-lyase (protoporphyrin-forming), EC 4.99.1.1
   2 H(+) + heme b <=> Fe(2+) + Protoporphyrin  (intracellular)
   Genes: HI1160
   KEGG R00310

2. Fe(II):oxygen oxidoreductase, EC 1.16.3.1
   4 H(+) + 4 Fe(2+) + dioxygen <=> 4 Fe(3+) + 2 H2O  (intracellular)
   Genes: HI1384 or HI1385
   KEGG R00078

3. S-adenosyl-L-methionine:uroporphyrin-III C-methyltransferase, EC 2.1.1.107
   H(+) + 2 S-adenosyl-L-homocysteine + dihydrosirohydrochlorin <=> 2 S-adenosyl-L-methionine + uroporphyrinogen III(8-)  (intracellular)
   Genes: HI0603m
   KEGG R03194

4. coproporphyrinogen-III:S-adenosyl-L-methionine oxidoreductase(decarboxylating), EC 1.3.99.22
   2 CO(2) + 2 5'-deoxyadenosine + protoporphyrinogen(2-) + 2 L-methionine zwitterion <=> 2 S-adenosyl-L-methionine + coproporphyrinogen III(4-)  (intracellular)
   Genes: HI0463
   KEGG R06895

5. Coproporphyrinogen:oxygen oxidoreductase(decarboxylating), EC 1.3.3.3
   2 H(+) + dioxygen + coproporphyrinogen III(4-) <=> 2 CO(2) + 2 H2O + protoporphyrinogen(2-)  (intracellular)
   Genes: HI0463
   KEGG R03220

6. L-glutamate:tRNA(Glu) ligase (AMP-forming), EC 6.1.1.17, 6.1.1.24
   ATP + L-glutamate + tRNA(Glu) <=> diphosphate(3-) + AMP + L-glutamyl-tRNA(Glu)  (intracellular)
   Genes: HI0274
   KEGG R05578